Histidine metabolism in Enterococcus faecalis ERV81
Subsystem of AGORA2 Enterococcus faecalis ERV81, a genome-scale metabolic model of Enterococcus faecalis ERV81, version 2.01. It holds 4 reactions and 5 genes.

1. formimidoylglutamase (FGLU), EC 3.5.3.8
   N-Formimidoyl-L-glutamate + H2O + H+ → Formamide + L-glutamate  (cytosol)
   Genes: HMPREF1341_RS17460
   MetaNetX MNXR33152

2. Histidase (HISD), EC 4.3.1.3
   L-histidine → Ammonium + Urocanate  (cytosol)
   Genes: WP_002382341.1
   MetaNetX MNXR83116

3. Imidazole Acetaldeyde Dehydrogenase (IMACTD), EC 1.2.1.3
   H2O + imidazole-4-acetaldehyde + NAD+ → 2 H+ + imidazol-4-ylacetate + NADH  (cytosol)
   Genes: WP_002357511.1 or WP_002383875.1
   Rhea 31062; KEGG R04065; MetaNetX MNXR95745

4. N-Formyl-L-aspartate amidohydrolase (NFASPAH)
   H2O + N-Formyl-L-aspartate ⇌ L-aspartate + Formate  (cytosol)
   Genes: HMPREF1341_RS11115